Organism: Paracoccus yeei ATCC BAA-599
Category: Metabolite Pathway / Metabolic
Propagated by homology from SMP0000991

## Summary
The biosynthesis of isoprenoids starts with a D-glyceraldehyde 3-phosphate interacting with a hydrogen ion through a 1-deoxyxylulose-5-phosphate synthase resulting in a carbon dioxide and 1-Deoxy-D-xylulose. The latter compound then interacts with a hydrogen ion through a NADPH driven 1-deoxy-D-xylulose 5-phosphate reductoisomerase resulting in a NADP and a 2-C-methyl-D-erythritol 4-phosphate. The latter compound then interacts with a cytidine triphosphate and a hydrogen ion through a 4-diphosphocytidyl-2C-methyl-D-erythritol synthase resulting in a pyrophosphate and a 4-(cytidine 5'-diphospho)-2-C-methyl-D-erythritol. The latter compound is then phosphorylated through an ATP driven 4-diphosphocytidyl-2-C-methylerythritol kinase resulting in a release of an ADP, a hydrogen ion and a 2-phospho-4-(cytidine 5'-diphospho)-2-C-methyl-D-erythritol. The latter compound then interacts with a 2C-methyl-D-erythritol 2,4-cyclodiphosphate synthase resulting in the release of a 2-C-methyl-D-erythritol-2,4-cyclodiphosphate resulting in the release of a cytidine monophosphate and 2-C-methyl-D-erythritol-2,4-cyclodiphosphate. The latter compound then interacts with a reduced flavodoxin through a 1-hydroxy-2-methyl-2-(E)-butenyl 4-diphosphate synthase resulting in the release of a water molecule, a hydrogen ion, an oxidized flavodoxin and a 1-hydroxy-2-methyl-2-(E)-butenyl 4-diphosphate. The compound 1-hydroxy-2-methyl-2-(E)-butenyl 4-diphosphate can interact with an NADPH,a hydrogen ion through a 1-hydroxy-2-methyl-2-(E)-butenyl 4-diphosphate reductase resulting in a NADP, a water molecule and either a Dimethylallylpyrophosphate or a Isopentenyl pyrophosphate. These two last compounds can be are isomers that can be produced through a isopentenyl diphosphate isomerase. Dimethylallylpyrophosphate interacts with the isopentenyl pyrophosphate through a geranyl diphosphate synthase / farnesyl diphosphate synthase resulting in a pyrophosphate and a geranyl--PP. The latter compound interacts with a Isopentenyl pyrophosphate through a geranyl diphosphate synthase / farnesyl diphosphate synthase resulting in the release of a pyrophosphate and a farnesyl pyrophosphate. The latter compound interacts with isopentenyl pyrophosphate either through a undecaprenyl diphosphate synthase resulting in a release of a pyrophosphate and a di-trans,octa-cis-undecaprenyl diphosphate or through a octaprenyl diphosphate synthase resulting in a pyrophosphate and an octaprenyl diphosphate

Pathway: Secondary Metabolites: Isoprenoid Biosynthesis (Nonmevalonate Pathway) (SMP0447821)